Inorganic Ion Transport and Metabolism in Alicyclobacillus acidocaldarius subsp. acidocaldarius DSM 446
Subsystem of KBase model GCF_000024285.1, a genome-scale metabolic model of Alicyclobacillus acidocaldarius subsp. acidocaldarius DSM 446. It holds 12 reactions and 18 genes.
The model file names no subsystems; reactions are grouped by the subsystem or pathway that their identifiers have in BiGG, VMH, KEGG or MetaCyc, so a group may be only a fragment of its pathway.

reaction | equation | compartment | EC | gene rule | PMID
rxn05516_c0: Cadmium-translocating P-type ATPase | H2O [cytosol] + ATP [cytosol] + Cd2+ [cytosol] -> ADP [cytosol] + Phosphate [cytosol] + H+ [cytosol] + Cd2+ [extracellular space] | several | 3.6.3.3, 3.6.3.46, 3.A.3.-.- | AACI_RS05545 and AACI_RS01545 | -
rxn08471_c0: FMNH2-dependent monooxygenase (sulfoacetate) | O2 + FMNH2 + Sulfoacetate -> H2O + Glyoxalate + FMN + H+ + Sulfite | cytosol | - | AACI_RS14115 | -
rxn05145_c0: phosphate-transporting ATPase | H2O [cytosol] + ATP [cytosol] + Phosphate [extracellular space] <-> ADP [cytosol] + 2 Phosphate [cytosol] + H+ [cytosol] | several | 3.6.3.27, 3.A.1.7.-, 7.3.2.1 | AACI_RS09450 and AACI_RS09410 and AACI_RS09460 and AACI_RS09455 | -
rxn05150_c0: zinc transport via ABC system | H2O [cytosol] + ATP [cytosol] + Zn2+ [extracellular space] -> ADP [cytosol] + Phosphate [cytosol] + Zn2+ [cytosol] + H+ [cytosol] | several | 3.A.1.15.-, 7.2.2.s | AACI_RS12955 and AACI_RS12960 and AACI_RS12970 and AACI_RS12965 | -
rxn10168_c0: K(+)-importing ATPase | H2O [cytosol] + ATP [cytosol] + K+ [extracellular space] -> ADP [cytosol] + Phosphate [cytosol] + H+ [cytosol] + K+ [cytosol] | several | 3.6.3.10, 3.6.3.12, 7.2.2.d | AACI_RS01285 or AACI_RS01280 or AACI_RS01290 | -
rxn05737_c0: FMN-dependent monooxygenase (taurine) | O2 + Taurine + FMNH2 -> H2O + FMN + H+ + Sulfite + Aminoacetaldehyde | cytosol | 1.14.14.5 | AACI_RS14115 | -
rxn05153_c0: sulfate-transporting ATPase | H2O [cytosol] + ATP [cytosol] + Sulfate [extracellular space] -> ADP [cytosol] + Phosphate [cytosol] + Sulfate [cytosol] + H+ [cytosol] | several | 3.6.3.25 | AACI_RS14085 and AACI_RS14090 and AACI_RS14095 and AACI_RS14100 | -
rxn05195_c0: ATP phosphohydrolase (ferric-ion-transporting) | H2O [cytosol] + ATP [cytosol] + fe3 [extracellular space] -> ADP [cytosol] + Phosphate [cytosol] + H+ [cytosol] + fe3 [cytosol] | several | 3.6.3.30, 7.2.2.e | - | -
rxn10343_c0: Mercury (Hg+2) ABC transporter | H2O [cytosol] + ATP [cytosol] + Hg2+ [cytosol] -> ADP [cytosol] + Phosphate [cytosol] + H+ [cytosol] + Hg2+ [extracellular space] | several | - | AACI_RS05545 and AACI_RS01545 | -
rxn08469_c0: FMNH2-dependent monooxygenase (ethanesulfonate) | O2 + FMNH2 + ethanesulfonate -> H2O + FMN + H+ + Acetaldehyde + Sulfite | cytosol | - | AACI_RS14115 | -
rxn05176_c0: thiosulfate transport via ABC system | H2O [cytosol] + ATP [cytosol] + H2S2O3 [extracellular space] -> ADP [cytosol] + Phosphate [cytosol] + H+ [cytosol] + H2S2O3 [cytosol] | several | 3.6.3.25, 7.3.2.d | AACI_RS14100 or AACI_RS14085 | -
rxn08467_c0: FMNH2-dependent monooxygenase | O2 + FMNH2 + Isethionate -> H2O + FMN + H+ + Sulfite + Glycolaldehyde | cytosol | 1.14.14.5 | AACI_RS14115 | -